filtered-Reactions.tbl (DriesClose/Validation-PaRMMoSaHN): C4 photosynthetic carbon assimilation cycle, NADP-ME type
Organism: an organism or community that the file does not name
4 reactions and 7 genes.

1. carbonate hydro-lyase (carbon-dioxide-forming) (rxn00102_c0), EC 4.2.1.1
   H+ + H2CO3 ⇌ H2O + CO2  (cytosol)
   Genes: HFBJIN_15515 and HFBJIN_15540 and HFBJIN_15545

2. (S)-Malate:NADP+ oxidoreductase(oxaloacetate-decarboxylating) (rxn00161_c0), EC 1.1.1.40
   NADP + L-Malate → CO2 + Pyruvate + NADPH  (cytosol)
   Genes: HFBJIN_20495 or HFBJIN_26290

3. ATP:pyruvate,phosphate phosphotransferase (rxn00151_c0), EC 2.7.9.1
   Phosphate + Pyruvate + ATP → PPi + 2 H+ + AMP + Phosphoenolpyruvate  (cytosol)
   Genes: HFBJIN_04710

4. oxaloacetate carboxy-lyase (pyruvate-forming) (rxn00162_c0), EC 1.1.1.40
   H+ + Oxaloacetate → CO2 + Pyruvate  (cytosol)
   Genes: HFBJIN_25400 or HFBJIN_20495 or HFBJIN_26290

Genes: HFBJIN_15515, HFBJIN_15540, HFBJIN_15545, HFBJIN_04710, HFBJIN_20495, HFBJIN_26290, HFBJIN_25400